SRR9219909.asm1 (Gibbons-Lab/2021_microbiome_course_data): Amino acids and related molecules
Organism: an organism or community that the file does not name
19 reactions and 11 genes.
The model file names no subsystems; reactions are grouped by the subsystem or pathway that their identifiers have in BiGG, VMH, KEGG or MetaCyc, so a group may be only a fragment of its pathway.

1. Acetylornithine deacetylase, EC 3.5.1.14, 3.5.1.16
   N2-Acetyl-L-ornithine + H2O => Acetate + L Ornithine  (cytosol)
   Genes: k141_134_208
   Rhea 15941, 15942; KEGG R00669; MetaNetX MNXR95377

2. N6 acetyl LL 2 6 diaminoheptanedioate amidohydrolase
   N6 Acetyl LL 2 6 diaminopimelate + H2O <=> LL-2,6-Diaminoheptanedioate + Acetate  (cytosol)
   MetaNetX MNXR95477

3. Ornithine carbamoyltransferase, EC 2.1.3.3
   Carbamoyl phosphate + L Ornithine <=> L-Citrulline + H+ + Phosphate  (cytosol)
   Genes: k141_247_513
   Rhea 19513, 19514; KEGG R01398; MetaNetX MNXR102137

4. Ornithine transacetylase, EC 2.3.1.35
   N2-Acetyl-L-ornithine + L-Glutamate <=> N-Acetyl-L-glutamate + L Ornithine  (cytosol)
   Genes: k141_247_516
   Rhea 15349, 15350; KEGG R02282; MetaNetX MNXR102221

5. Tetrahydrodipicolinate acetyltransferase, EC 2.3.1.-, 2.3.1.89
   Acetyl-CoA + H2O + 2,3,4,5-Tetrahydrodipicolinate <=> N Acetyl L 2 amino 6 oxopimelate + Coenzyme A  (cytosol)
   Rhea 13085, 13086; KEGG R04364; MetaNetX MNXR95864

6. Acetyl L L diaminopimelate aminotransferase
   N Acetyl L 2 amino 6 oxopimelate + L-Glutamate => N6 Acetyl LL 2 6 diaminopimelate + 2-Oxoglutarate  (cytosol)
   Genes: k141_41_19
   MetaNetX MNXR95903

7. Dihydroxy acid dehydratase  2 3 dihydroxy 3 methylpentanoate
   (R)-2,3-Dihydroxy-3-methylpentanoate => R 2 Oxo 3 methylpentanoate + H2O  (cytosol)
   Genes: k141_247_84
   MetaNetX MNXR97360

8. Isoleucine dehydrogenase, EC 1.4.1.20, 1.4.1.9
   H2O + L-Isoleucine + Nicotinamide adenine dinucleotide <=> R 2 Oxo 3 methylpentanoate + H+ + Nicotinamide adenine dinucleotide - reduced + Ammonium  (cytosol)
   MetaNetX MNXR100816

9. 3 hydroxyisobutyryl CoA hydrolase, EC 3.1.2.4
   H2O + S 3 Hydroxyisobutyryl CoA C25H38N7O18P3S => 3-Hydroxy-2-methylpropanoate + Coenzyme A + 2 H+  (cytosol)
   MetaNetX MNXR137943

10. Imidazole glycerol 3 phosphate synthase, EC 2.4.2.-, 4.1.3.-
   L-Glutamine + 5-[(5-phospho-1-deoxyribulos-1-ylamino)methylideneamino]-1-(5-phosphoribosyl)imidazole-4-carboxamide => 5-Amino-1-(5-Phospho-D-ribosyl)imidazole-4-carboxamide + D-erythro-1-(Imidazol-4-yl)glycerol 3-phosphate + L-Glutamate + H+  (cytosol)
   Genes: k141_247_463 or (k141_139_156 and k141_247_463)
   Rhea 24793, 24794; KEGG R04558; MetaNetX MNXR100811

11. Imidazoleglycerol phosphate dehydratase, EC 4.2.1.19
   D-erythro-1-(Imidazol-4-yl)glycerol 3-phosphate => H2O + 3-(Imidazol-4-yl)-2-oxopropyl phosphate  (cytosol)
   Genes: k141_139_158
   Rhea 11040, 11041; KEGG R03457; MetaNetX MNXR100813

12. L methionine R oxide reductase  trdrd
   L methionine R oxide + Reduced thioredoxin => H2O + L-Methionine + Oxidized thioredoxin  (cytosol)
   MetaNetX MNXR101485

13. L methionine S oxide reductase  trdrd, EC 1.8.4.13, 1.8.4.14
   L Methionine S oxide + Reduced thioredoxin => H2O + L-Methionine + Oxidized thioredoxin  (cytosol)
   KEGG R02025; MetaNetX MNXR101484

14. Methylmalonate semialdehyde dehydrogenase  acylating
   Coenzyme A + S Methylmalonate semialdehyde + Nicotinamide adenine dinucleotide => CO2 + Nicotinamide adenine dinucleotide - reduced + Propanoyl-CoA  (cytosol)
   MetaNetX MNXR101667

15. Phosphoribosyl AMP cyclohydrolase, EC 3.5.4.19
   H2O + 1-(5-Phosphoribosyl)-AMP => 1-(5-Phosphoribosyl)-5-[(5-phosphoribosylamino)methylideneamino]imidazole-4-carboxamide  (cytosol)
   Genes: k141_247_462
   Rhea 20049, 20050; KEGG R04037; MetaNetX MNXR103154

16. Sulfinoalanine decarboxylase, EC 4.1.1.15, 4.1.1.29
   L-Cysteate + H+ => CO2 + Taurine  (cytosol)
   Rhea 25221, 25222; KEGG R01682; MetaNetX MNXR101032

17. O succinylhomoserine lyase  methanethiol, EC 4.2.99.9
   Methanethiol + O-Succinyl-L-homoserine => H+ + L-Methionine + Succinate  (cytosol)
   Genes: k141_255_1
   MetaNetX MNXR104383

18. Tryptophanase  L cysteine, EC 4.4.1.1, 4.4.1.28, 4.4.1.8
   L-Cysteine + H2O => Hydrogen sulfide + Ammonium + Pyruvate  (cytosol)
   Genes: k141_247_17
   Rhea 24931, 24932; KEGG R00782; MetaNetX MNXR96994

19. 2 keto 4 methylthiobutyrate transamination
   2-keto-4-methylthiobutyrate + L-Aspartate => L-Methionine + Oxaloacetate  (cytosol)
   Genes: k141_41_19
   MetaNetX MNXR105129

Genes: k141_134_208, k141_41_19, k141_247_84, k141_247_463, k141_139_156, k141_139_158, k141_247_513, k141_247_516, k141_247_462, k141_255_1, k141_247_17